superpathway of chorismate metabolism in an organism or community that the file does not name
Subsystem of Model Exported from COBRA Toolbox (duartetorreserick/Genome-scale_metabolic_reconstruction), a genome-scale metabolic model of an organism or community that the file does not name. It holds 22 reactions and 48 genes.
The model file names no subsystems; reactions are grouped by the subsystem or pathway that their identifiers have in BiGG, VMH, KEGG or MetaCyc, so a group may be only a fragment of its pathway.

1. GTP 7,8-8,9-dihydrolase (GTP-CYCLOHYDRO-I-RXN), EC 3.5.4.16
   H2O + GTP → H+ + 7,8-dihydroneopterin 3'-triphosphate + formate  (cytosol)
   Genes: G_PHVUL.010G022900 [PHVUL.010G022900] or G_PHVUL.008G132600 [PHVUL.008G132600]

2. Dihydroneopterin triphosphate pyrophosphatase (H2NEOPTERINP3PYROPHOSPHOHYDRO-RXN), EC 3.6.1.67
   H2O + 7,8-dihydroneopterin 3'-triphosphate → H+ + diphosphate + 7,8-dihydroneopterin 3'-phosphate  (cytosol)
   Genes: G_PHVUL.003G024900 [PHVUL.003G024900]

3. Dihydroneopterin monophosphate dephosphorylase (DIHYDRONEOPTERIN-MONO-P-DEPHOS-RXN), EC 3.6.1.-
   H2O + 7,8-dihydroneopterin 3'-phosphate → phosphate + 7,8-dihydroneopterin  (cytosol)

4. 2-Amino-4-hydroxy-6-(D-erythro-1,2,3-trihydroxypropyl)-7,8- (H2NEOPTERINALDOL-RXN), EC 4.1.2.25
   7,8-dihydroneopterin → glycolaldehyde + 6-(hydroxymethyl)-7,8-dihydropterin  (cytosol)
   Genes: G_PHVUL.001G204200 [PHVUL.001G204200] or G_PHVUL.001G197300 [PHVUL.001G197300]

5. ATP:2-amino-4-hydroxy-6-hydroxymethyl-7,8-dihydropteridine (H2PTERIDINEPYROPHOSPHOKIN-RXN), EC 2.7.6.3
   ATP + 6-(hydroxymethyl)-7,8-dihydropterin → H+ + AMP + (7,8-dihydropterin-6-yl)methyl diphosphate  (cytosol)
   Genes: G_PHVUL.007G262101 [PHVUL.007G262101] or G_PHVUL.001G131450 [PHVUL.001G131450]

6. 2-Amino-4-hydroxy-6-hydroxymethyl-7,8-dihydropteridine- (H2PTEROATESYNTH-RXN), EC 2.5.1.15
   4-aminobenzoate + (7,8-dihydropterin-6-yl)methyl diphosphate → diphosphate + 7,8-dihydropteroate  (cytosol)
   Genes: G_PHVUL.007G262101 [PHVUL.007G262101] or G_PHVUL.001G131450 [PHVUL.001G131450]

7. 7,8-dihydropteroate:L-glutamate ligase (ADP-forming) (DIHYDROFOLATESYNTH-RXN), EC 6.3.2.12
   ATP + L-glutamate + 7,8-dihydropteroate → H+ + ADP + phosphate + 7,8-dihydrofolate monoglutamate  (cytosol)
   Genes: G_PHVUL.001G060700 [PHVUL.001G060700]

8. Shikimate:NADP+ 5-oxidoreductase (SHIKIMATE-5-DEHYDROGENASE-RXN), EC 1.1.1.25
   H+ + NADPH + 3-dehydroshikimate → NADP+ + shikimate  (cytosol)
   Genes: G_PHVUL.003G035000 [PHVUL.003G035000] or G_PHVUL.007G183800 [PHVUL.007G183800] or G_PHVUL.006G096400 [PHVUL.006G096400] or G_PHVUL.002G227400 [PHVUL.002G227400]

9. ATP:shikimate 3-phosphotransferase (SHIKIMATE-KINASE-RXN), EC 2.7.1.71
   ATP + shikimate → H+ + ADP + shikimate 3-phosphate  (cytosol)
   Genes: G_PHVUL.002G264800 [PHVUL.002G264800]

10. Phosphoenolpyruvate:D-erythrose-4-phosphate (DAHPSYN-RXN), EC 2.5.1.54
   H2O + D-erythrose 4-phosphate + phosphoenolpyruvate → phosphate + 3-deoxy-D-arabino-heptulosonate 7-phosphate  (cytosol)
   Genes: G_PHVUL.009G032300 [PHVUL.009G032300] or G_PHVUL.008G176200 [PHVUL.008G176200] or G_PHVUL.006G205200 [PHVUL.006G205200]

11. 5-O-(1-Carboxyvinyl)-3-phosphoshikimate phosphate-lyase (CHORISMATE-SYNTHASE-RXN), EC 4.2.3.5
   5-enolpyruvoyl-shikimate 3-phosphate → phosphate + chorismate  (cytosol)
   Genes: G_PHVUL.007G094200 [PHVUL.007G094200]

12. chorismate:L-glutamine aminotransferase (PABASYN-RXN), EC 2.6.1.85
   L-glutamine + chorismate → 4-amino-4-deoxychorismate + L-glutamate  (cytosol)
   Genes: G_PHVUL.007G094100 [PHVUL.007G094100]

13. L-Tyrosine:2-oxoglutarate aminotransferase (TYROSINE-AMINOTRANSFERASE-RXN), EC 2.6.1.27, 2.6.1.5, 2.6.1.57
   L-tyrosine + 2-oxoglutarate ⇌ L-glutamate + 3-(4-hydroxyphenyl)pyruvate  (cytosol)
   Genes: G_PHVUL.005G101300 [PHVUL.005G101300] or G_PHVUL.005G173300 [PHVUL.005G173300] or G_PHVUL.011G157500 [PHVUL.011G157500] or G_PHVUL.004G126400 [PHVUL.004G126400] or G_PHVUL.002G059200 [PHVUL.002G059200]

14. 4-amino-4-deoxychorismate pyruvate-lyase (ADCLY-RXN), EC 4.1.3.38
   4-amino-4-deoxychorismate → H+ + 4-aminobenzoate + pyruvate  (cytosol)
   Genes: G_PHVUL.005G074400 [PHVUL.005G074400] or G_PHVUL.007G056900 [PHVUL.007G056900] or G_PHVUL.001G063600 [PHVUL.001G063600]

15. Chorismate pyruvate-lyase (amino-accepting) (ANTHRANSYN-RXN), EC 4.1.3.27
   L-glutamine + chorismate → H+ + pyruvate + L-glutamate + anthranilate  (cytosol)
   Genes: G_PHVUL.003G014300 [PHVUL.003G014300] or G_PHVUL.007G014800 [PHVUL.007G014800] or G_PHVUL.001G241600 [PHVUL.001G241600] or G_PHVUL.001G241700 [PHVUL.001G241700]

16. N-(5-Phospho-D-ribosyl)anthranilate:pyrophosphate (PRTRANS-RXN), EC 2.4.2.18
   5-phospho-alpha-D-ribose 1-diphosphate + anthranilate → diphosphate + N-(5-phosphoribosyl)-anthranilate  (cytosol)
   Genes: G_PHVUL.003G063900 [PHVUL.003G063900] or G_PHVUL.009G177200 [PHVUL.009G177200]

17. N-(5-Phospho-beta-D-ribosyl)anthranilate ketol-isomerase (PRAISOM-RXN), EC 5.3.1.24
   N-(5-phosphoribosyl)-anthranilate → 1-(2-carboxyphenylamino)-1-deoxy-D-ribulose 5-phosphate  (cytosol)
   Genes: G_PHVUL.001G244100 [PHVUL.001G244100]

18. 1-(2-Carboxyphenylamino)-1-deoxy-D-ribulose-5-phosphate (IGPSYN-RXN), EC 4.1.1.48
   H+ + 1-(2-carboxyphenylamino)-1-deoxy-D-ribulose 5-phosphate → H2O + CO2 + (1S,2R)-1-C-(indol-3-yl)glycerol 3-phosphate  (cytosol)
   Genes: G_PHVUL.008G218200 [PHVUL.008G218200]

19. (1S,2R)-1-C-(indol-3-yl)glycerol 3-phosphate (RXN0-2381), EC 4.1.2.8
   (1S,2R)-1-C-(indol-3-yl)glycerol 3-phosphate → D-glyceraldehyde 3-phosphate + indole  (cytosol)
   Genes: G_PHVUL.004G048300 [PHVUL.004G048300] or G_PHVUL.001G156200 [PHVUL.001G156200] or G_PHVUL.006G040500 [PHVUL.006G040500] or G_PHVUL.006G037600 [PHVUL.006G037600] or G_PHVUL.002G048100 [PHVUL.002G048100]

20. L-Serine hydro-lyase (adding indoleglycerol-phosphate) (RXN0-2382), EC 4.2.1.122
   L-serine + indole → H2O + L-tryptophan  (cytosol)
   Genes: G_PHVUL.004G048300 [PHVUL.004G048300] or G_PHVUL.001G156200 [PHVUL.001G156200] or G_PHVUL.006G040500 [PHVUL.006G040500] or G_PHVUL.006G037600 [PHVUL.006G037600] or G_PHVUL.002G048100 [PHVUL.002G048100]

21. Chorismate pyruvatemutase (CHORISMATEMUT-RXN), EC 5.4.99.5
   chorismate → prephenate  (cytosol)
   Genes: G_PHVUL.009G087200 [PHVUL.009G087200] or G_PHVUL.004G032900 [PHVUL.004G032900] or G_PHVUL.001G041900 [PHVUL.001G041900] or G_PHVUL.002G090000 [PHVUL.002G090000]

22. Prephenate hydro-lyase (decarboxylating) (PREPHENATEDEHYDRAT-RXN), EC 4.2.1.51
   H+ + prephenate → H2O + CO2 + 3-phenyl-2-oxopropanoate  (cytosol)
   Genes: G_PHVUL.003G079600 [PHVUL.003G079600] or G_PHVUL.005G115600 [PHVUL.005G115600] or G_PHVUL.011G071800 [PHVUL.011G071800] or G_PHVUL.006G149600 [PHVUL.006G149600] or G_PHVUL.006G149500 [PHVUL.006G149500]